Glutathione metabolism in Corynebacterium maris DSM 45190
Subsystem of KBase model GCF_000442645.1, a genome-scale metabolic model of Corynebacterium maris DSM 45190. It holds 3 reactions and 6 genes.
The model file names no subsystems; reactions are grouped by the subsystem or pathway that their identifiers have in BiGG, VMH, KEGG or MetaCyc, so a group may be only a fragment of its pathway.

1. L-cysteinylglycine dipeptidase, EC 3.4.11.1, 3.4.11.2, 3.4.11.23
   H2O + Cys-Gly <=> Glycine + L-Cysteine  (cytosol)
   Genes: (B841_RS02700 and B841_RS08215) or B841_RS09085 or B841_RS07340 or B841_RS10450
   KEGG R00899

2. glutathione gamma-glutamylaminopeptidase, EC 2.3.2.2, 3.4.19.13
   L-Glutamate + Cys-Gly => H2O + GSH  (cytosol)
   KEGG R00494

3. Glutathione:hydrogen-peroxide oxidoreductase, EC 1.11.1.9
   H2O2 + 2 GSH => 2 H2O + Oxidized glutathione  (cytosol)
   Genes: B841_RS11160
   KEGG R00274

Genes: B841_RS02700, B841_RS08215, B841_RS09085, B841_RS07340, B841_RS10450, B841_RS11160